Purine catabolism in Escherichia coli P0305260 10
Subsystem of AGORA2 Escherichia coli P0305260 10, a genome-scale metabolic model of Escherichia coli P0305260 10, version 2.01. It holds 14 reactions and 16 genes.

1. 5aizc decarboxylase, EC 4.1.1.21
   5-amino-1-(5-phospho-D-ribosyl)imidazole-4-carboxylate + H+ => 5-amino-1-(5-phospho-D-ribosyl)imidazole + CO2  (cytosol)
   Genes: (ECP030526010_RS03080 and ECP030526010_RS03075) or ECP030526010_RS03075 or ECP030526010_RS03080

2. Adenosine Deaminase, EC 3.5.4.4
   Adenosine + H2O + H+ => Inosine + Ammonium  (cytosol)
   Genes: ECP030526010_RS08320

3. Purine-Nucleoside Phosphorylase (Inosine), EC 2.4.2.1, 2.4.2.15
   Inosine + phosphate <=> Hypoxanthine + alpha-D-Ribose 1-phosphate  (cytosol)
   Genes: ECP030526010_RS23740 or ECP030526010_RS13250

4. Purine-Nucleoside Phosphorylase (Deoxyinosine), EC 2.4.2.1, 2.4.2.4
   Deoxyinosine + phosphate <=> 2-Deoxy-D-ribose 1-phosphate + Hypoxanthine  (cytosol)
   Genes: ECP030526010_RS23740 or ECP030526010_RS13250

5. Purine-Nucleoside Phosphorylase (Deoxyadenosine), EC 2.4.2.1
   2-deoxyadenosine + phosphate <=> 2-Deoxy-D-ribose 1-phosphate + Adenine  (cytosol)
   Genes: ECP030526010_RS23740 or ECP030526010_RS13250

6. Purine-Nucleoside Phosphorylase (Deoxyguanosine), EC 2.4.2.1, 2.4.2.4
   Deoxyguanosine + phosphate <=> 2-Deoxy-D-ribose 1-phosphate + Guanine  (cytosol)
   Genes: ECP030526010_RS23740 or ECP030526010_RS13250

7. Purine-Nucleoside Phosphorylase (Guanosine), EC 2.4.2.1, 2.4.2.15
   Guanosine + phosphate <=> Guanine + alpha-D-Ribose 1-phosphate  (cytosol)
   Genes: ECP030526010_RS23740 or ECP030526010_RS13250

8. adenosine hydrolase, EC 3.2.2.8
   Adenosine + H2O => Adenine + D-ribose  (cytosol)
   Genes: ECP030526010_RS00080 or ECP030526010_RS11855

9. allantoinase, EC 3.5.2.5
   Allantoin + H2O => allantoate + H+  (cytosol)
   Genes: ECP030526010_RS03025

10. 5-Nucleotidase (IMP), EC 3.1.3.5, 3.1.3.99
   H2O + IMP => Inosine + phosphate  (cytosol)
   Genes: ECP030526010_RS02845

11. ureidoglycolate dehydrogenase, EC 1.1.1.154
   NAD+ + (-)-Ureidoglycolate => H+ + NADH + Oxalureate  (cytosol)
   Genes: ECP030526010_RS03050

12. (S)-urdglyc[c]:nad[c]P+ oxidoreductase, EC 1.1.1.154
   NADP+ + (-)-Ureidoglycolate <=> H+ + NADPH + Oxalureate  (cytosol)
   Genes: ECP030526010_RS03050

13. Xanthine phosphoribosyltransferase, reversible, EC 2.4.2.22, 2.4.2.8
   Diphosphate + Xanthosine 5-phosphate <=> 5-Phospho-alpha-D-ribose 1-diphosphate + Xanthine  (cytosol)
   Genes: ECP030526010_RS00575 or ECP030526010_RS01480

14. Xanthine:NAD+ Oxidoreductase, EC 1.17.1.4
   H2O + NAD+ + Xanthine => H+ + NADH + Urate  (cytosol)
   Genes: ECP030526010_RS01905 or (ECP030526010_RS15475 and ECP030526010_RS15470 and ECP030526010_RS15465)

Genes: ECP030526010_RS03080, ECP030526010_RS03075, ECP030526010_RS08320, ECP030526010_RS00080, ECP030526010_RS11855, ECP030526010_RS03025, ECP030526010_RS02845, ECP030526010_RS23740, ECP030526010_RS13250, ECP030526010_RS03050, ECP030526010_RS00575, ECP030526010_RS01480, ECP030526010_RS01905, ECP030526010_RS15475, ECP030526010_RS15470, ECP030526010_RS15465